Lactobacillus paracasei NRIC 0644 (Tjmoutinho/Lactobacillus): Histidine metabolism
Organism: Lacticaseibacillus paracasei NRIC 0644
15 reactions and 16 genes.
The model file names no subsystems; reactions are grouped by the subsystem or pathway that their identifiers have in BiGG, VMH, KEGG or MetaCyc, so a group may be only a fragment of its pathway.

- 2-Oxoglutarate + L-histidinol-phosphate <=> L-Glutamate + imidazole acetol-phosphate in the cytosol. 5-Amino-2-oxopentanoate:2-oxoglutarate aminotransferase (EC 2.6.1.9), encoded by 1435038_._3_._peg_._2648 or 1435038_._3_._peg_._2658.
- H2O + N-Formyl-L-glutamate <=> L-Glutamate + Formate in the cytosol. N-Formyl-L-glutamate amidohydrolase (EC 3.5.1.68), encoded by 1435038_._3_._peg_._3460.
- L-Glutamate + Formamide => H2O + N-Formimino-L-glutamate in the cytosol. N-Formimino-L-glutamate formiminohydrolase (EC 3.5.3.8), encoded by 1435038_._3_._peg_._1533.
- L-Glutamate + 5-Formiminotetrahydrofolate <=> Tetrahydrofolate + N-Formimino-L-glutamate in the cytosol. 5-Formiminotetrahydrofolate:L-glutamate N-formiminotransferase (EC 2.1.2.5), encoded by 1435038_._3_._peg_._1753.
- H2O + N-Formyl-L-aspartate <=> L-Aspartate + Formate in the cytosol. N-Formyl-L-aspartate amidohydrolase (EC 3.5.1.15, 3.5.1.8), encoded by 1435038_._3_._peg_._3318.
- ATP + PRPP => PPi + H+ + Phosphoribosyl-ATP in the cytosol. 1-(5-phospho-D-ribosyl)-ATP:diphosphate phospho-alpha-D-ribosyl-transferase (EC 2.4.2.17), encoded by 1435038_._3_._peg_._2657.
- H2O + Phosphoribosyl-ATP => PPi + 2 H+ + Phosphoribosyl-AMP in the cytosol. Phosphoribosyl-ATP pyrophosphohydrolase (EC 3.6.1.31), encoded by 1435038_._3_._peg_._2649 and 1435038_._3_._peg_._2650.
- H2O + Phosphoribosyl-AMP <=> phosphoribosylformiminoaicar-phosphate in the cytosol. 1-(5-phospho-D-ribosyl)-AMP 1,6-hydrolase (EC 3.5.4.19), encoded by 1435038_._3_._peg_._2649 and 1435038_._3_._peg_._2650.
- H+ + phosphoribosylformiminoaicar-phosphate <=> phosphoribulosylformimino-AICAR-phosphate in the cytosol. N-(5'-Phospho-D-ribosylformimino)-5-amino-1- (5''-phospho-D-ribosyl)-4-imidazolecarboxamide ketol-isomerase (EC 5.3.1.16), encoded by 1435038_._3_._peg_._2652.
- L-Glutamine + phosphoribulosylformimino-AICAR-phosphate => L-Glutamate + 2 H+ + D-erythro-imidazol-glycerol-phosphate + AICAR in the cytosol. Imidazole-glycerol-3-phosphate synthase (EC 2.4.2.-, 4.1.3.-, 4.3.2.10), encoded by 1435038_._3_._peg_._2651.
- D-erythro-imidazol-glycerol-phosphate => H2O + imidazole acetol-phosphate in the cytosol. D-erythro-1-(Imidazol-4-yl)glycerol 3-phosphate hydro-lyase (EC 4.2.1.19), encoded by 1435038_._3_._peg_._2654.
- H2O + L-histidinol-phosphate => Phosphate + L-Histidinol in the cytosol. L-Histidinol-phosphate phosphohydrolase (EC 3.1.3.15), encoded by 1435038_._3_._peg_._2769.
- NAD + L-Histidinol <=> NADH + H+ + L-Histidinal in the cytosol. L-Histidinol:NAD+ oxidoreductase (EC 1.1.1.23), encoded by 1435038_._3_._peg_._2655 or 1435038_._3_._peg_._2655.
- H2O + NAD + L-Histidinal => NADH + 2 H+ + L-Histidine in the cytosol. L-Histidinal:NAD+ oxidoreductase (EC 1.1.1.23), encoded by 1435038_._3_._peg_._2655 or 1435038_._3_._peg_._2655.
- H2O + Anserine <=> beta-Alanine + 1-Methylhistidine in the cytosol. beta-Alanyl-N(pai)-methyl-L-histidine hydrolase (EC 3.4.13.20, 3.4.13.5), encoded by 1435038_._3_._peg_._1342 or 1435038_._3_._peg_._182.